bin_003 (David-Lee86/min-com-choc): L-valine degradation II
Organism: an organism or community that the file does not name
3 reactions and 5 genes.

1. L-Valine:2-oxoglutarate aminotransferase
   L-valine + 2-oxoglutarate <-> L-glutamate + 3-methyl-2-oxobutanoate  (cytosol)
   Genes: bin_003_contig11_9159_10088_+

2. RXN-7643
   3-methyl-2-oxobutanoate + H+ -> isobutanal + CO2  (cytosol)

3. RXN-7657
   isobutanol + NAD+ <-> H+ + isobutanal + NADH  (cytosol)
   Genes: (bin_003_contig10_210721_211938_+) or (bin_003_contig10_336538_337578_-) or (bin_003_contig3_90039_92717_+) or (bin_003_contig9_110712_111836_+)

Genes: bin_003_contig11_9159_10088_+, bin_003_contig10_210721_211938_+, bin_003_contig10_336538_337578_-, bin_003_contig3_90039_92717_+, bin_003_contig9_110712_111836_+